One subsystem of AGORA2 Streptococcus mutans TCI 191, a genome-scale metabolic model of Streptococcus mutans TCI 191, version 2.01: 14 reactions and 16 genes.

1. NAD Kinase, EC 2.7.1.23
   ATP + NAD+ => ADP + H+ + NADP+  (cytosol)
   Genes: K9I_RS0104525

2. NAD kinase (dTTP), EC 2.7.1.23
   dTTP + NAD+ => dTDP + H+ + NADP+  (cytosol)
   Genes: K9I_RS0104525

3. nicotinamide-nucleotide adenylyltransferase, EC 2.7.7.1, 2.7.7.18
   ATP + H+ + NMN => NAD+ + Diphosphate  (cytosol)
   Genes: K9I_RS0107765

4. NMN phosphatase, EC 3.1.3.2
   ADP + H+ + NMN => ATP + N-Ribosylnicotinamide  (cytosol)
   Genes: K9I_RS0104990

5. Purine-Nucleoside Phosphorylase, EC 2.4.2.-, 2.4.2.1
   phosphate + N-Ribosylnicotinamide <=> H+ + Nicotinamide + alpha-D-Ribose 1-phosphate  (cytosol)
   Genes: (K9I_RS0105385 or K9I_RS0105375) or K9I_RS0105385 or (WP_002265569.1 or WP_019313277.1 or WP_002264227.1)

6. nicotinamidase, EC 3.5.1.19
   H2O + Nicotinamide => Nicotinate + Ammonium  (cytosol)
   Genes: K9I_RS0107875

7. NAPRTase, EC 2.4.2.11
   H+ + Nicotinate + 5-Phospho-alpha-D-ribose 1-diphosphate => Nicotinate D-ribonucleotide + Diphosphate  (cytosol)
   Genes: WP_002265288.1 or K9I_RS0101960

8. Nicotinate-Nucleotide Adenylyltransferase, EC 2.7.7.1, 2.7.7.18
   ATP + H+ + Nicotinate D-ribonucleotide => Deamino-NAD+ + Diphosphate  (cytosol)
   Genes: K9I_RS0107765 or K9I_RS0107765

9. NAD synthase (nh3), EC 6.3.1.5, 6.3.5.1
   ATP + Deamino-NAD+ + Ammonium => AMP + H+ + NAD+ + Diphosphate  (cytosol)
   Genes: K9I_RS0101965 or WP_019313005.1

10. NAD Synthase (Glutamine-Hydrolysing), EC 6.3.5.1
   ATP + Deamino-NAD+ + L-glutamine + H2O => AMP + L-glutamate + H+ + NAD+ + Diphosphate  (cytosol)
   Genes: WP_019313005.1

11. Nicotinate-nucleotide dimethylbenzimidazole phosphoribosyltransferase, EC 2.4.2.21
   5,6-Dimethylbenzimidazole + Nicotinate D-ribonucleotide => N1-(5-Phospho-alpha-D-ribosyl)-5,6-dimethylbenzimidazole + H+ + Nicotinate  (cytosol)

12. nucleotide phosphatase, EC 2.4.2.1
   H+ + Nicotinate + alpha-D-Ribose 1-phosphate <=> Nicotinate D-ribonucleoside + phosphate  (cytosol)
   Genes: (K9I_RS0105375 or K9I_RS0105385) or (WP_002264227.1 or WP_002265569.1 or WP_019313277.1)

13. Nicotinate D-Ribonucleotide Phosphohydrolase, EC 3.1.3.-, 3.1.3.5
   H2O + Nicotinate D-ribonucleotide => Nicotinate D-ribonucleoside + phosphate  (cytosol)
   Genes: K9I_RS0105290 or WP_032506286.1

14. NADH peroxidase
   Hydrogen peroxide + H+ + NADH => 2 H2O + NAD+  (cytosol)
   Genes: K9I_RS0104865 or K9I_RS0104865

Genes: K9I_RS0104525, K9I_RS0101965, WP_019313005.1, WP_002265288.1, K9I_RS0101960, K9I_RS0107765, K9I_RS0104990, K9I_RS0107875, K9I_RS0105375, K9I_RS0105385, WP_002264227.1, WP_002265569.1, WP_019313277.1, K9I_RS0104865, K9I_RS0105290, WP_032506286.1

Subsystem: NAD metabolism